Pathway: Metabolic pathways - Roseomonas fluvialis (part 4 of 8)
KEGG pathway rfl01100
Organism: Roseomonas fluvialis (Prokaryotes > Bacteria > Alphaproteobacteria > Roseomonas)
Derived from the reference map by orthology, which does not show that the pathway is active here.
Only part of this genome's gene assignments is listed here.

Methionine biosynthesis, aspartate => homoserine => methionine (module M00017, partly present)
(9) L-Homocysteine <=> L-Methionine. 5-Methyltetrahydrofolate + L-Homocysteine <=> Tetrahydrofolate + L-Methionine (R00946, EC 2.1.1.13). Catalysed by 5-methyltetrahydrofolate--homocysteine methyltransferase: Rmf_35460. Alternatively: 5-Methyltetrahydropteroyltri-L-glutamate + L-Homocysteine <=> Tetrahydropteroyltri-L-glutamate + L-Methionine (R04405, EC 2.1.1.14). Catalysed by 5-methyltetrahydropteroyltriglutamate--homocysteine methyltransferase: Rmf_18830, metE (Rmf_18950), Rmf_20410.

Photorespiration (module M00532, partly present)
(1) D-Ribulose 1,5-bisphosphate <=> 2-Phosphoglycolate + 3-Phospho-D-glycerate. Reaction R03140.
(2) 2-Phosphoglycolate <=> Glycolate. 2-Phosphoglycolate + H2O <=> Glycolate + Orthophosphate (R01334, EC 3.1.3.18). Catalysed by phosphoglycolate phosphatase: gph (Rmf_17660), Rmf_24810.
(3) Glycolate + Oxygen <=> Glyoxylate + Hydrogen peroxide (R00475, EC 1.1.3.15). Catalysed by glycolate dehydrogenase FAD-linked subunit: glcD2 (Rmf_11920); glycolate dehydrogenase FAD-binding subunit: Rmf_11930; glycolate dehydrogenase iron-sulfur subunit: glcF (Rmf_28410).
(4) Hydrogen peroxide => Oxygen. 2 Hydrogen peroxide <=> Oxygen + 2 H2O (R00009, EC 1.11.1.6). Catalysed by catalase: Rmf_34810, katE (Rmf_41340).
(5) From the product of step 3: Glyoxylate + L-Glutamate <=> 2-Oxoglutarate + Glycine. Glycine + 2-Oxoglutarate <=> Glyoxylate + L-Glutamate (R00372, EC 2.6.1.44). Catalysed by alanine-glyoxylate transaminase / serine-glyoxylate transaminase / serine-pyruvate transaminase: Rmf_21340, Rmf_44590.
Alternative to step 5: Glyoxylate <=> Glycine. L-Alanine + Glyoxylate <=> Pyruvate + Glycine (R00369, EC 2.6.1.44). Catalysed by alanine-glyoxylate transaminase / serine-glyoxylate transaminase / serine-pyruvate transaminase: Rmf_21340, Rmf_44590.
(6) Glycine <=> L-Serine. Reaction R00945 (glyA), as in step 1 of module M00140.
(7) L-Serine + Glyoxylate <=> Hydroxypyruvate + Glycine (R00588, EC 2.6.1.45). Catalysed by alanine-glyoxylate transaminase / serine-glyoxylate transaminase / serine-pyruvate transaminase: Rmf_21340, Rmf_44590.
(8) Hydroxypyruvate <=> D-Glycerate. D-Glycerate + NAD+ <=> Hydroxypyruvate + NADH + H+ (R01388, EC 1.1.1.81). Catalysed by glyoxylate/hydroxypyruvate reductase: Rmf_23530. Alternatively: D-Glycerate + NADP+ <=> Hydroxypyruvate + NADPH + H+ (R01392, EC 1.1.1.79, 1.1.1.81). Catalysed by glyoxylate/hydroxypyruvate reductase: Rmf_23530.
(9) D-Glycerate <=> 3-Phospho-D-glycerate. Reaction R01514.
(10) From the product of step 7: Glycine <=> Ammonia. Reaction R01221 (gcvP, Rmf_32170, lpdA, Rmf_36410, gcvH), as in step 4 of module M00621.

Riboflavin biosynthesis, plants and bacteria, GTP => riboflavin/FMN/FAD (module M00125, partly present)
(1) GTP <=> 2,5-Diamino-6-(5-phospho-D-ribosylamino)pyrimidin-4(3H)-one. GTP + 4 H2O <=> Formate + 2,5-Diamino-6-(5-phospho-D-ribosylamino)pyrimidin-4(3H)-one + 2 Orthophosphate (R00425, EC 3.5.4.25). Catalysed by GTP cyclohydrolase II: Rmf_02110; 3,4-dihydroxy 2-butanone 4-phosphate synthase / GTP cyclohydrolase II: Rmf_19420.
(2) 2,5-Diamino-6-(5-phospho-D-ribosylamino)pyrimidin-4(3H)-one <=> 5-Amino-6-(5'-phosphoribosylamino)uracil. 2,5-Diamino-6-(5-phospho-D-ribosylamino)pyrimidin-4(3H)-one + H2O <=> 5-Amino-6-(5'-phosphoribosylamino)uracil + Ammonia (R03459, EC 3.5.4.26). Catalysed by diaminohydroxyphosphoribosylaminopyrimidine deaminase / 5-amino-6-(5-phosphoribosylamino)uracil reductase: Rmf_19400.
(3) 5-Amino-6-(5'-phosphoribosylamino)uracil <=> 5-Amino-6-(5'-phospho-D-ribitylamino)uracil. 5-Amino-6-(5'-phospho-D-ribitylamino)uracil + NADP+ <=> 5-Amino-6-(5'-phosphoribosylamino)uracil + NADPH + H+ (R03458, EC 1.1.1.193). Catalysed by diaminohydroxyphosphoribosylaminopyrimidine deaminase / 5-amino-6-(5-phosphoribosylamino)uracil reductase: Rmf_19400.
(4) 5-Amino-6-(5'-phospho-D-ribitylamino)uracil <=> 5-Amino-6-(1-D-ribitylamino)uracil. Reaction R07280.
(5) New starting compound: D-Ribulose 5-phosphate <=> L-3,4-Dihydroxybutan-2-one 4-phosphate. D-Ribulose 5-phosphate <=> L-3,4-Dihydroxybutan-2-one 4-phosphate + Formate (R07281, EC 4.1.99.12). Catalysed by 3,4-dihydroxy 2-butanone 4-phosphate synthase / GTP cyclohydrolase II: Rmf_19420.
(6) 5-Amino-6-(1-D-ribitylamino)uracil + L-3,4-Dihydroxybutan-2-one 4-phosphate <=> 6,7-Dimethyl-8-(D-ribityl)lumazine. 5-Amino-6-(1-D-ribitylamino)uracil + L-3,4-Dihydroxybutan-2-one 4-phosphate <=> 6,7-Dimethyl-8-(D-ribityl)lumazine + 2 H2O + Orthophosphate (R04457, EC 2.5.1.78). Catalysed by 6,7-dimethyl-8-ribityllumazine synthase: ribH1 (Rmf_19430).
(7) 6,7-Dimethyl-8-(D-ribityl)lumazine <=> Riboflavin. 2 6,7-Dimethyl-8-(D-ribityl)lumazine <=> Riboflavin + 5-Amino-6-(1-D-ribitylamino)uracil (R00066, EC 2.5.1.9). Catalysed by riboflavin synthase: Rmf_19410.
(8) Riboflavin <=> FMN. ATP + Riboflavin <=> ADP + FMN (R00549, EC 2.7.1.26). Catalysed by riboflavin kinase / FMN adenylyltransferase: Rmf_00400.
(9) FMN <=> FAD. ATP + FMN <=> Diphosphate + FAD (R00161, EC 2.7.7.2). Catalysed by riboflavin kinase / FMN adenylyltransferase: Rmf_00400.

Methionine salvage pathway (module M00034, partly present)
(1) L-Methionine <=> S-Adenosyl-L-methionine. Orthophosphate + Diphosphate + S-Adenosyl-L-methionine <=> ATP + L-Methionine + H2O (R00177, EC 2.5.1.6). Catalysed by S-adenosylmethionine synthetase: metK2 (Rmf_47950).
(2) S-Adenosyl-L-methionine <=> S-Adenosylmethioninamine. S-Adenosyl-L-methionine + H+ <=> S-Adenosylmethioninamine + CO2 (R00178, EC 4.1.1.50). Catalysed by S-adenosylmethionine decarboxylase: Rmf_29460.
(3) S-Adenosylmethioninamine <=> 5'-Methylthioadenosine. S-Adenosylmethioninamine + Putrescine <=> 5'-Methylthioadenosine + Spermidine (R01920, EC 2.5.1.16). Catalysed by spermidine synthase: Rmf_07450, speE (Rmf_29450).
(4) 5'-Methylthioadenosine <=> 5-Methylthio-D-ribose. Reaction R01401.
(5) 5-Methylthio-D-ribose <=> S-Methyl-5-thio-D-ribose 1-phosphate. Reaction R04143.
Alternative to steps 4-5: 5'-Methylthioadenosine <=> S-Methyl-5-thio-D-ribose 1-phosphate. 5'-Methylthioadenosine + Orthophosphate <=> Adenine + S-Methyl-5-thio-D-ribose 1-phosphate (R01402, EC 2.4.2.28). Catalysed by 5'-methylthioadenosine phosphorylase: mtnP (Rmf_48320); purine-nucleoside/S-methyl-5'-thioadenosine phosphorylase / adenosine deaminase: Rmf_47500.
(6) S-Methyl-5-thio-D-ribose 1-phosphate <=> S-Methyl-5-thio-D-ribulose 1-phosphate (R04420, EC 5.3.1.23). Catalysed by methylthioribose-1-phosphate isomerase: mtnA (Rmf_29870).
(7) S-Methyl-5-thio-D-ribulose 1-phosphate <=> 2,3-Diketo-5-methylthiopentyl-1-phosphate. S-Methyl-5-thio-D-ribulose 1-phosphate <=> 2,3-Diketo-5-methylthiopentyl-1-phosphate + H2O (R07392, EC 4.2.1.109). Catalysed by methylthioribulose-1-phosphate dehydratase: mtnB (Rmf_06950).
(8) 2,3-Diketo-5-methylthiopentyl-1-phosphate <=> 2-Hydroxy-3-keto-5-methylthiopentenyl-1-phosphate. Reaction R07393.
(9) 2-Hydroxy-3-keto-5-methylthiopentenyl-1-phosphate <=> 1,2-Dihydroxy-5-(methylthio)pent-1-en-3-one. Reaction R07394.
Alternative to steps 8-9: 2,3-Diketo-5-methylthiopentyl-1-phosphate <=> 1,2-Dihydroxy-5-(methylthio)pent-1-en-3-one. 2,3-Diketo-5-methylthiopentyl-1-phosphate + H2O <=> 1,2-Dihydroxy-5-(methylthio)pent-1-en-3-one + Orthophosphate (R07395, EC 3.1.3.77). Catalysed by enolase-phosphatase E1: mtnC (Rmf_06970).
(10) 1,2-Dihydroxy-5-(methylthio)pent-1-en-3-one <=> 4-Methylthio-2-oxobutanoic acid. 1,2-Dihydroxy-5-(methylthio)pent-1-en-3-one + Oxygen <=> 4-Methylthio-2-oxobutanoic acid + Formate (R07364, EC 1.13.11.54). Catalysed by 1,2-dihydroxy-3-keto-5-methylthiopentene dioxygenase: mtnD (Rmf_06960).
(11) 4-Methylthio-2-oxobutanoic acid => L-Methionine. Reaction R07396 or R12507.

C5 isoprenoid biosynthesis, non-mevalonate pathway (module M00096, partly present)
(1) D-Glyceraldehyde 3-phosphate + Pyruvate <=> 1-Deoxy-D-xylulose 5-phosphate. Pyruvate + D-Glyceraldehyde 3-phosphate <=> 1-Deoxy-D-xylulose 5-phosphate + CO2 (R05636, EC 2.2.1.7). Catalysed by 1-deoxy-D-xylulose-5-phosphate synthase: dxs (Rmf_48900).
(2) 1-Deoxy-D-xylulose 5-phosphate <=> 2-C-Methyl-D-erythritol 4-phosphate. 2-C-Methyl-D-erythritol 4-phosphate + NADP+ <=> 1-Deoxy-D-xylulose 5-phosphate + NADPH + H+ (R05688, EC 1.1.1.267). Catalysed by 1-deoxy-D-xylulose-5-phosphate reductoisomerase: dxr (Rmf_32740).
(3) 2-C-Methyl-D-erythritol 4-phosphate <=> 4-(Cytidine 5'-diphospho)-2-C-methyl-D-erythritol. 2-C-Methyl-D-erythritol 4-phosphate + CTP <=> 4-(Cytidine 5'-diphospho)-2-C-methyl-D-erythritol + Diphosphate (R05633, EC 2.7.7.60). Catalysed by 2-C-methyl-D-erythritol 4-phosphate cytidylyltransferase / 2-C-methyl-D-erythritol 2,4-cyclodiphosphate synthase: ispDF (Rmf_24730).
(4) 4-(Cytidine 5'-diphospho)-2-C-methyl-D-erythritol <=> 2-Phospho-4-(cytidine 5'-diphospho)-2-C-methyl-D-erythritol. 4-(Cytidine 5'-diphospho)-2-C-methyl-D-erythritol + ATP <=> 2-Phospho-4-(cytidine 5'-diphospho)-2-C-methyl-D-erythritol + ADP (R05634, EC 2.7.1.148). Catalysed by 4-diphosphocytidyl-2-C-methyl-D-erythritol kinase: ispE (Rmf_44520).
(5) 2-Phospho-4-(cytidine 5'-diphospho)-2-C-methyl-D-erythritol <=> 2-C-Methyl-D-erythritol 2,4-cyclodiphosphate. 2-Phospho-4-(cytidine 5'-diphospho)-2-C-methyl-D-erythritol <=> 2-C-Methyl-D-erythritol 2,4-cyclodiphosphate + CMP (R05637, EC 4.6.1.12). Catalysed by 2-C-methyl-D-erythritol 4-phosphate cytidylyltransferase / 2-C-methyl-D-erythritol 2,4-cyclodiphosphate synthase: ispDF.
(6) 2-C-Methyl-D-erythritol 2,4-cyclodiphosphate <=> 1-Hydroxy-2-methyl-2-butenyl 4-diphosphate. 2-C-Methyl-D-erythritol 2,4-cyclodiphosphate + 2 Reduced ferredoxin <=> 1-Hydroxy-2-methyl-2-butenyl 4-diphosphate + H2O + 2 Oxidized ferredoxin (R08689, EC 1.17.7.1). Catalysed by (E)-4-hydroxy-3-methylbut-2-enyl-diphosphate synthase: ispG (Rmf_18430). Alternatively: 1-Hydroxy-2-methyl-2-butenyl 4-diphosphate + H2O + Oxidized flavodoxin <=> 2-C-Methyl-D-erythritol 2,4-cyclodiphosphate + Reduced flavodoxin (R10859, EC 1.17.7.3). Catalysed by (E)-4-hydroxy-3-methylbut-2-enyl-diphosphate synthase: ispG.
(7) 1-Hydroxy-2-methyl-2-butenyl 4-diphosphate <=> Isopentenyl diphosphate. 1-Hydroxy-2-methyl-2-butenyl 4-diphosphate + 2 Reduced ferredoxin + 2 H+ <=> Isopentenyl diphosphate + 2 Oxidized ferredoxin + H2O (R05884, EC 1.17.7.4). Catalysed by 4-hydroxy-3-methylbut-2-en-1-yl diphosphate reductase: ispH2 (Rmf_05600), ispH1 (Rmf_36430).
(8) Isopentenyl diphosphate <=> Dimethylallyl diphosphate. Reaction R01123.

Pimeloyl-ACP biosynthesis, BioC-BioH pathway, malonyl-ACP => pimeloyl-ACP (module M00572, partly present)
(1) Malonyl-[acyl-carrier protein] <=> Malonyl-[acp] methyl ester. Reaction R09543.
(2) Malonyl-[acp] methyl ester <=> 3-Ketoglutaryl-[acp] methyl ester. Malonyl-[acp] methyl ester + Malonyl-[acyl-carrier protein] <=> 3-Ketoglutaryl-[acp] methyl ester + CO2 + Acyl-carrier protein (R10115, EC 2.3.1.179, 2.3.1.41). Catalysed by 3-oxoacyl-[acyl-carrier-protein] synthase I: fabF_1; 3-oxoacyl-[acyl-carrier-protein] synthase II: Rmf_45070, fabF_2.
(3) 3-Ketoglutaryl-[acp] methyl ester <=> 3-Hydroxyglutaryl-[acp] methyl ester. 3-Ketoglutaryl-[acp] methyl ester + NADPH + H+ <=> 3-Hydroxyglutaryl-[acp] methyl ester + NADP+ (R10116, EC 1.1.1.100). Catalysed by 3-oxoacyl-[acyl-carrier protein] reductase: fabG_1, fabG_2, Rmf_09580, fabG_3, Rmf_13000, fabG_4, Rmf_14070, Rmf_17480, Rmf_18000, fabG_6, fabG_7, fabG_8.
(4) 3-Hydroxyglutaryl-[acp] methyl ester <=> Enoylglutaryl-[acp] methyl ester. 3-Hydroxyglutaryl-[acp] methyl ester <=> Enoylglutaryl-[acp] methyl ester + H2O (R10117, EC 4.2.1.59). Catalysed by 3-hydroxyacyl-[acyl-carrier-protein] dehydratase: fabZ, Rmf_45090.
(5) Enoylglutaryl-[acp] methyl ester <=> Glutaryl-[acp] methyl ester. Enoylglutaryl-[acp] methyl ester + NADPH + H+ <=> Glutaryl-[acp] methyl ester + NADP+ (R10118, EC 1.3.1.10). Catalysed by enoyl-[acyl-carrier protein] reductase I: fabI-2, Rmf_25550.
(6) Glutaryl-[acp] methyl ester <=> 3-Ketopimeloyl-[acp] methyl ester. Glutaryl-[acp] methyl ester + Malonyl-[acyl-carrier protein] <=> 3-Ketopimeloyl-[acp] methyl ester + CO2 + Acyl-carrier protein (R10119, EC 2.3.1.179, 2.3.1.41). Catalysed by 3-oxoacyl-[acyl-carrier-protein] synthase I: fabF_1; 3-oxoacyl-[acyl-carrier-protein] synthase II: Rmf_45070, fabF_2.
(7) 3-Ketopimeloyl-[acp] methyl ester <=> 3-Hydroxypimeloyl-[acp] methyl ester. 3-Ketopimeloyl-[acp] methyl ester + NADPH + H+ <=> 3-Hydroxypimeloyl-[acp] methyl ester + NADP+ (R10120, EC 1.1.1.100). Catalysed by 3-oxoacyl-[acyl-carrier protein] reductase: fabG_1, fabG_2, Rmf_09580, fabG_3, Rmf_13000, fabG_4, Rmf_14070, Rmf_17480, Rmf_18000, fabG_6, fabG_7, fabG_8.
(8) 3-Hydroxypimeloyl-[acp] methyl ester <=> Enoylpimeloyl-[acp] methyl ester. 3-Hydroxypimeloyl-[acp] methyl ester <=> Enoylpimeloyl-[acp] methyl ester + H2O (R10121, EC 4.2.1.59). Catalysed by 3-hydroxyacyl-[acyl-carrier-protein] dehydratase: fabZ, Rmf_45090.
(9) Enoylpimeloyl-[acp] methyl ester <=> Pimeloyl-[acyl-carrier protein] methyl ester. Enoylpimeloyl-[acp] methyl ester + NADPH + H+ <=> Pimeloyl-[acyl-carrier protein] methyl ester + NADP+ (R10122, EC 1.3.1.10). Catalysed by enoyl-[acyl-carrier protein] reductase I: fabI-2, Rmf_25550.
(10) Pimeloyl-[acyl-carrier protein] methyl ester <=> Pimeloyl-[acyl-carrier protein]. Reaction R09725.

Siroheme biosynthesis, glutamyl-tRNA => siroheme (module M00846, partly present)
(1) L-Glutamyl-tRNA(Glu) <=> (S)-4-Amino-5-oxopentanoate. Reaction R04109.
(2) (S)-4-Amino-5-oxopentanoate <=> 5-Aminolevulinate. Reaction R02272 (Rmf_19910), as in step 3 of module M00121.
(3) 5-Aminolevulinate <=> Porphobilinogen. Reaction R00036 (hemB), as in step 4 of module M00121.
(4) Porphobilinogen <=> Hydroxymethylbilane. Reaction R00084 (hemC_1, hemC_2), as in step 5 of module M00121.
(5) Hydroxymethylbilane <=> Uroporphyrinogen III. Reaction R03165 (Rmf_06240), as in step 6 of module M00121.
(6) Uroporphyrinogen III <=> Precorrin 2. 2 S-Adenosyl-L-methionine + Uroporphyrinogen III <=> 2 S-Adenosyl-L-homocysteine + Precorrin 2 (R03194, EC 2.1.1.107). Catalysed by uroporphyrin-III C-methyltransferase / precorrin-2 dehydrogenase / sirohydrochlorin ferrochelatase: cysG (Rmf_39260); uroporphyrin-III C-methyltransferase: cobA (Rmf_04650).
(7) Precorrin 2 <=> Sirohydrochlorin. Precorrin 2 + NAD+ <=> Sirohydrochlorin + NADH + H+ (R03947, EC 1.3.1.76). Catalysed by uroporphyrin-III C-methyltransferase / precorrin-2 dehydrogenase / sirohydrochlorin ferrochelatase: cysG.
(8) Sirohydrochlorin <=> Siroheme. Siroheme + 2 H+ <=> Fe2+ + Sirohydrochlorin (R02864, EC 4.99.1.4). Catalysed by uroporphyrin-III C-methyltransferase / precorrin-2 dehydrogenase / sirohydrochlorin ferrochelatase: cysG.

Shikimate pathway, phosphoenolpyruvate + erythrose-4P => chorismate (module M00022, partly present)
(1) Phosphoenolpyruvate + D-Erythrose 4-phosphate <=> 2-Dehydro-3-deoxy-D-arabino-heptonate 7-phosphate. Phosphoenolpyruvate + D-Erythrose 4-phosphate + H2O <=> 2-Dehydro-3-deoxy-D-arabino-heptonate 7-phosphate + Orthophosphate (R01826, EC 2.5.1.54). Catalysed by 3-deoxy-7-phosphoheptulonate synthase: Rmf_17780.
(2) 2-Dehydro-3-deoxy-D-arabino-heptonate 7-phosphate <=> 3-Dehydroquinate. 2-Dehydro-3-deoxy-D-arabino-heptonate 7-phosphate <=> 3-Dehydroquinate + Orthophosphate (R03083, EC 4.2.3.4). Catalysed by 3-dehydroquinate synthase: Rmf_08010.
(3) 3-Dehydroquinate <=> 3-Dehydroshikimate. 3-Dehydroquinate <=> 3-Dehydroshikimate + H2O (R03084, EC 4.2.1.10). Catalysed by 3-dehydroquinate dehydratase II: aroQ (Rmf_39300), aroQ-2 (Rmf_45550).
(4) 3-Dehydroshikimate <=> Shikimate. Shikimate + NADP+ <=> 3-Dehydroshikimate + NADPH + H+ (R02413, EC 1.1.1.25). Catalysed by shikimate dehydrogenase: aroE_2 (Rmf_51260).
(5) Shikimate <=> Shikimate 3-phosphate. Reaction R02412.
(6) Shikimate 3-phosphate <=> 5-O-(1-Carboxyvinyl)-3-phosphoshikimate. Phosphoenolpyruvate + Shikimate 3-phosphate <=> Orthophosphate + 5-O-(1-Carboxyvinyl)-3-phosphoshikimate (R03460, EC 2.5.1.19). Catalysed by 3-phosphoshikimate 1-carboxyvinyltransferase: aroA (Rmf_52400).
(7) 5-O-(1-Carboxyvinyl)-3-phosphoshikimate <=> Chorismate. 5-O-(1-Carboxyvinyl)-3-phosphoshikimate <=> Chorismate + Orthophosphate (R01714, EC 4.2.3.5). Catalysed by chorismate synthase: aroC (Rmf_09100).

De novo pyrimidine biosynthesis, glutamine (+ PRPP) => UMP (module M00051, partly present)
(1) L-Glutamine <=> Carbamoyl phosphate. 2 ATP + L-Glutamine + HCO3- + H2O <=> 2 ADP + Orthophosphate + L-Glutamate + Carbamoyl phosphate (R00575, EC 6.3.5.5). Catalysed by carbamoyl-phosphate synthase large subunit: Rmf_00740; carbamoyl-phosphate synthase small subunit: carA (Rmf_00680).
(2) Carbamoyl phosphate <=> N-Carbamoyl-L-aspartate. Carbamoyl phosphate + L-Aspartate <=> Orthophosphate + N-Carbamoyl-L-aspartate (R01397, EC 2.1.3.2). Catalysed by aspartate carbamoyltransferase catalytic subunit: pyrB (Rmf_21540).
(3) N-Carbamoyl-L-aspartate <=> (S)-Dihydroorotate. (S)-Dihydroorotate + H2O <=> N-Carbamoyl-L-aspartate (R01993, EC 3.5.2.3). Catalysed by dihydroorotase: pyrC_1 (Rmf_21500), pyrC_2 (Rmf_37840).
(4) (S)-Dihydroorotate <=> Orotate. (S)-Dihydroorotate + Quinone <=> Orotate + Hydroquinone (R01868, EC 1.3.5.2). Catalysed by dihydroorotate dehydrogenase: pyrD (Rmf_36610).
(5) Orotate + 5-Phospho-alpha-D-ribose 1-diphosphate <=> Orotidine 5'-phosphate. Orotidine 5'-phosphate + Diphosphate <=> Orotate + 5-Phospho-alpha-D-ribose 1-diphosphate (R01870, EC 2.4.2.10). Catalysed by orotate phosphoribosyltransferase: pyrE (Rmf_14650).
(6) Orotidine 5'-phosphate <=> UMP. Orotidine 5'-phosphate <=> UMP + CO2 (R00965, EC 4.1.1.23). Catalysed by orotidine-5'-phosphate decarboxylase: pyrF (Rmf_00940).

Leucine degradation, leucine => acetoacetate + acetyl-CoA (module M00036, partly present)
(1) L-Leucine <=> 4-Methyl-2-oxopentanoate. L-Leucine + 2-Oxoglutarate <=> 4-Methyl-2-oxopentanoate + L-Glutamate (R01090, EC 2.6.1.42). Catalysed by branched-chain amino acid aminotransferase: ilvK, Rmf_46750, Rmf_48560.
(2) 4-Methyl-2-oxopentanoate + Enzyme N6-(lipoyl)lysine => [Dihydrolipoyllysine-residue (2-methylpropanoyl)transferase] S-(3-methylbutanoyl)dihydrolipoyllysine. Reaction R07601 then R07602.
(3) [Dihydrolipoyllysine-residue (2-methylpropanoyl)transferase] S-(3-methylbutanoyl)dihydrolipoyllysine <=> 3-Methylbutanoyl-CoA + Enzyme N6-(dihydrolipoyl)lysine. Reaction R04097.
(4) Enzyme N6-(dihydrolipoyl)lysine <=> Enzyme N6-(lipoyl)lysine. Reaction R07618 (Rmf_32170, lpdA), as in step 6 of module M00009.
(5) From the product of step 3: 3-Methylbutanoyl-CoA <=> 3-Methylcrotonyl-CoA. 3-Methylbutanoyl-CoA + FAD <=> 3-Methylcrotonyl-CoA + FADH2 (R04095, EC 1.3.8.4). Catalysed by isovaleryl-CoA dehydrogenase: acd_2 (Rmf_11370).
(6) 3-Methylcrotonyl-CoA <=> 3-Methylglutaconyl-CoA. ATP + 3-Methylcrotonyl-CoA + HCO3- <=> ADP + Orthophosphate + 3-Methylglutaconyl-CoA (R04138, EC 6.4.1.4). Catalysed by 3-methylcrotonyl-CoA carboxylase alpha subunit: mccA (Rmf_11390); 3-methylcrotonyl-CoA carboxylase beta subunit: accB_1 (Rmf_11380).
(7) 3-Methylglutaconyl-CoA <=> (S)-3-Hydroxy-3-methylglutaryl-CoA. (S)-3-Hydroxy-3-methylglutaryl-CoA <=> 3-Methylglutaconyl-CoA + H2O (R02085, EC 4.2.1.18). Catalysed by methylglutaconyl-CoA hydratase: Rmf_28940.
(8) (S)-3-Hydroxy-3-methylglutaryl-CoA <=> Acetoacetate. (S)-3-Hydroxy-3-methylglutaryl-CoA <=> Acetyl-CoA + Acetoacetate (R01360, EC 4.1.3.4). Catalysed by hydroxymethylglutaryl-CoA lyase: hmgL (Rmf_48950).

Ubiquinone biosynthesis, prokaryotes, chorismate (+ polyprenyl-PP) => ubiquinol (module M00117, partly present)
(1) Chorismate <=> 4-Hydroxybenzoate. Reaction R01302.
(2) 4-Hydroxybenzoate + all-trans-Polyprenyl diphosphate <=> 4-Hydroxy-3-polyprenylbenzoate. all-trans-Polyprenyl diphosphate + 4-Hydroxybenzoate <=> 4-Hydroxy-3-polyprenylbenzoate + Diphosphate (R05000, EC 2.5.1.39). Catalysed by 4-hydroxybenzoate polyprenyltransferase: ubiA (Rmf_37090).
(3) 4-Hydroxy-3-polyprenylbenzoate <=> 2-Polyprenylphenol. Reaction R04985.
(4) 2-Polyprenylphenol <=> 2-Polyprenyl-6-hydroxyphenol. Reaction R08768.
(5) 2-Polyprenyl-6-hydroxyphenol <=> 2-Polyprenyl-6-methoxyphenol. 2-Polyprenyl-6-hydroxyphenol + S-Adenosyl-L-methionine <=> 2-Polyprenyl-6-methoxyphenol + S-Adenosyl-L-homocysteine (R08769, EC 2.1.1.222). Catalysed by 2-polyprenyl-6-hydroxyphenyl methylase / 3-demethylubiquinone-9 3-methyltransferase: ubiG (Rmf_18390).
(6) 2-Polyprenyl-6-methoxyphenol <=> 2-Methoxy-6-all-trans-polyprenyl-1,4-benzoquinol. 2-Polyprenyl-6-methoxyphenol + Oxygen <=> 2-Methoxy-6-all-trans-polyprenyl-1,4-benzoquinol + H2O (R12658, EC 1.14.13.-). Catalysed by 2-octaprenyl-6-methoxyphenol hydroxylase: Rmf_49140.
(7) 2-Methoxy-6-all-trans-polyprenyl-1,4-benzoquinol <=> 5-Methoxy-2-methyl-3-(all-trans-polyprenyl)benzene-1,4-diol. S-Adenosyl-L-methionine + 2-Methoxy-6-all-trans-polyprenyl-1,4-benzoquinol <=> S-Adenosyl-L-homocysteine + 5-Methoxy-2-methyl-3-(all-trans-polyprenyl)benzene-1,4-diol (R09737, EC 2.1.1.201). Catalysed by demethylmenaquinone methyltransferase / 2-methoxy-6-polyprenyl-1,4-benzoquinol methylase: Rmf_26690, ubiE (Rmf_52640).
(8) 5-Methoxy-2-methyl-3-(all-trans-polyprenyl)benzene-1,4-diol <=> 3-Demethylubiquinol. 5-Methoxy-2-methyl-3-(all-trans-polyprenyl)benzene-1,4-diol + Reduced acceptor + Oxygen <=> 3-Demethylubiquinol + Acceptor + H2O (R12067, EC 1.14.99.60). Catalysed by 3-demethoxyubiquinol 3-hydroxylase: coq7 (Rmf_45170), Rmf_47570.
(9) 3-Demethylubiquinol <=> Ubiquinol. S-Adenosyl-L-methionine + 3-Demethylubiquinol <=> S-Adenosyl-L-homocysteine + Ubiquinol (R12657, EC 2.1.1.64). Catalysed by 2-polyprenyl-6-hydroxyphenyl methylase / 3-demethylubiquinone-9 3-methyltransferase: ubiG.

PreQ1 biosynthesis, GTP => 7-Aminomethyl-7-deazaguanine (module M00988, partly present)
(1) GTP <=> Formamidopyrimidine nucleoside triphosphate. Reaction R00428 (folE), as in step 1 of module M00126.
(2) Formamidopyrimidine nucleoside triphosphate <=> 2,5-Diaminopyrimidine nucleoside triphosphate. Reaction R05046 (folE), as in step 2 of module M00126.
(3) 2,5-Diaminopyrimidine nucleoside triphosphate <=> 2,5-Diamino-6-(5'-triphosphoryl-3',4'-trihydroxy-2'-oxopentyl)-amino-4-oxopyrimidine. Reaction R05048 (folE), as in step 3 of module M00126.
(4) 2,5-Diamino-6-(5'-triphosphoryl-3',4'-trihydroxy-2'-oxopentyl)-amino-4-oxopyrimidine <=> 7,8-Dihydroneopterin 3'-triphosphate. Reaction R04639 (folE), as in step 4 of module M00126.
(5) 7,8-Dihydroneopterin 3'-triphosphate <=> 6-Carboxy-5,6,7,8-tetrahydropterin. Reaction R09959.
(6) 6-Carboxy-5,6,7,8-tetrahydropterin <=> 7-Carboxy-7-carbaguanine. Reaction R10002.
(7) 7-Carboxy-7-carbaguanine <=> 7-Cyano-7-carbaguanine. 2 ATP + Ammonia + 7-Carboxy-7-carbaguanine <=> 2 AMP + 2 Diphosphate + 7-Cyano-7-carbaguanine (R09978, EC 6.3.4.20). Catalysed by 7-cyano-7-deazaguanine synthase: queC (Rmf_28730).
(8) 7-Cyano-7-carbaguanine <=> 7-Aminomethyl-7-carbaguanine. 7-Aminomethyl-7-carbaguanine + 2 NADP+ <=> 7-Cyano-7-carbaguanine + 2 NADPH + 2 H+ (R07605, EC 1.7.1.13). Catalysed by 7-cyano-7-deazaguanine reductase: queF (Rmf_28710).

Pyridoxal phosphate biosynthesis, erythrose-4P => pyridoxal-P (module M00124, partly present)
(1) D-Erythrose 4-phosphate <=> 4-Phospho-D-erythronate. Reaction R01825.
(2) 4-Phospho-D-erythronate <=> 2-Oxo-3-hydroxy-4-phosphobutanoate. Reaction R04210.
(3) 2-Oxo-3-hydroxy-4-phosphobutanoate <=> O-Phospho-4-hydroxy-L-threonine. O-Phospho-4-hydroxy-L-threonine + 2-Oxoglutarate <=> 2-Oxo-3-hydroxy-4-phosphobutanoate + L-Glutamate (R05085, EC 2.6.1.52). Catalysed by phosphoserine aminotransferase: Rmf_14330.
(4) O-Phospho-4-hydroxy-L-threonine <=> 2-Amino-3-oxo-4-phosphonooxybutyrate. O-Phospho-4-hydroxy-L-threonine + NAD+ <=> 2-Amino-3-oxo-4-phosphonooxybutyrate + NADH + H+ (R05681, EC 1.1.1.262). Catalysed by 4-hydroxythreonine-4-phosphate dehydrogenase: pdxA (Rmf_31110).
(5) 2-Amino-3-oxo-4-phosphonooxybutyrate <=> 3-Amino-2-oxopropyl phosphate. 2-Amino-3-oxo-4-phosphonooxybutyrate <=> 3-Amino-2-oxopropyl phosphate + CO2 (R07406, EC 1.1.1.262). Catalysed by 4-hydroxythreonine-4-phosphate dehydrogenase: pdxA.
(6) 3-Amino-2-oxopropyl phosphate <=> Pyridoxine phosphate. 3-Amino-2-oxopropyl phosphate + 1-Deoxy-D-xylulose 5-phosphate <=> Pyridoxine phosphate + Orthophosphate + 2 H2O (R05838, EC 2.6.99.2). Catalysed by pyridoxine 5-phosphate synthase: pdxJ (Rmf_31120).
(7) Pyridoxine phosphate <=> Pyridoxal phosphate. Pyridoxine phosphate + Oxygen <=> Hydrogen peroxide + Pyridoxal phosphate (R00278, EC 1.4.3.5). Catalysed by pyridoxamine 5'-phosphate oxidase: pdxH (Rmf_09050), Rmf_21270.

Pyrimidine degradation, uracil => beta-alanine, thymine => 3-aminoisobutanoate (module M00046, partly present)
(1) Uracil <=> 5,6-Dihydrouracil. Reaction R00978 or R00977.
(2) 5,6-Dihydrouracil <=> 3-Ureidopropionate. 5,6-Dihydrouracil + H2O <=> 3-Ureidopropionate (R02269, EC 3.5.2.2). Catalysed by dihydropyrimidinase: Rmf_33050.
(3) 3-Ureidopropionate <=> beta-Alanine. 3-Ureidopropionate + H2O <=> beta-Alanine + CO2 + Ammonia (R00905, EC 3.5.1.6). Catalysed by beta-ureidopropionase / N-carbamoyl-L-amino-acid hydrolase: Rmf_08640, Rmf_17490, Rmf_28560.
(4) New starting compound: Thymine <=> (R)-5,6-Dihydrothymine. Reaction R01415 or R11026.
(5) (R)-5,6-Dihydrothymine <=> (R)-3-Ureidoisobutyrate. (R)-5,6-Dihydrothymine + H2O <=> (R)-3-Ureidoisobutyrate (R03055, EC 3.5.2.2). Catalysed by dihydropyrimidinase: Rmf_33050.
(6) (R)-3-Ureidoisobutyrate <=> (R)-3-Amino-2-methylpropanoate. (R)-3-Ureidoisobutyrate + H2O <=> (R)-3-Amino-2-methylpropanoate + CO2 + Ammonia (R04666, EC 3.5.1.6). Catalysed by beta-ureidopropionase / N-carbamoyl-L-amino-acid hydrolase: Rmf_08640, Rmf_17490, Rmf_28560.

ADP-LDmanHep biosynthesis, sedoheptulose-7P => ADP-LDmanHep (module M00064, partly present)
(1) Sedoheptulose 7-phosphate <=> D-glycero-beta-D-manno-Heptose 7-phosphate (R05645, EC 5.3.1.28). Catalysed by D-sedoheptulose 7-phosphate isomerase: gmhA (Rmf_11490).
(2) D-glycero-beta-D-manno-Heptose 7-phosphate <=> D-glycero-beta-D-manno-Heptose 1,7-bisphosphate. ATP + D-glycero-beta-D-manno-Heptose 7-phosphate <=> ADP + D-glycero-beta-D-manno-Heptose 1,7-bisphosphate (R05646, EC 2.7.1.167). Catalysed by D-beta-D-heptose 7-phosphate kinase / D-beta-D-heptose 1-phosphate adenosyltransferase: hldE (Rmf_06640).
(3) D-glycero-beta-D-manno-Heptose 1,7-bisphosphate <=> D-glycero-beta-D-manno-Heptose 1-phosphate. Reaction R05647.
(4) D-glycero-beta-D-manno-Heptose 1-phosphate <=> ADP-D-glycero-beta-D-manno-heptose. ATP + D-glycero-beta-D-manno-Heptose 1-phosphate <=> Diphosphate + ADP-D-glycero-beta-D-manno-heptose (R05644, EC 2.7.7.70). Catalysed by D-beta-D-heptose 7-phosphate kinase / D-beta-D-heptose 1-phosphate adenosyltransferase: hldE.
(5) ADP-D-glycero-beta-D-manno-heptose <=> ADP-L-glycero-beta-D-manno-heptose (R05176, EC 5.1.3.20). Catalysed by ADP-L-glycero-D-manno-heptose 6-epimerase: hldD (Rmf_47470).

Tyrosine degradation, tyrosine => homogentisate (module M00044, partly present)
(1) L-Tyrosine <=> 3-(4-Hydroxyphenyl)pyruvate. L-Tyrosine + 2-Oxoglutarate <=> 3-(4-Hydroxyphenyl)pyruvate + L-Glutamate (R00734, EC 2.6.1.1, 2.6.1.9). Catalysed by aspartate aminotransferase: aatA_1 (Rmf_33670), aatA_2 (Rmf_33690); histidinol-phosphate aminotransferase: hisC.
(2) 3-(4-Hydroxyphenyl)pyruvate <=> Homogentisate. 3-(4-Hydroxyphenyl)pyruvate + Oxygen <=> Homogentisate + CO2 (R02521, EC 1.13.11.27). Catalysed by 4-hydroxyphenylpyruvate dioxygenase: bllY (Rmf_24040).
(3) Homogentisate <=> 4-Maleylacetoacetate. Homogentisate + Oxygen <=> 4-Maleylacetoacetate (R02519, EC 1.13.11.5). Catalysed by homogentisate 1,2-dioxygenase: hmgA (Rmf_46640).
(4) 4-Maleylacetoacetate <=> 4-Fumarylacetoacetate. Reaction R03181.
(5) 4-Fumarylacetoacetate <=> Acetoacetate + Fumarate. Acetoacetate + Fumarate <=> 4-Fumarylacetoacetate + H2O (R01364, EC 3.7.1.2). Catalysed by fumarylacetoacetase: fahA (Rmf_17710).

NAD biosynthesis, aspartate => quinolinate => NAD (module M00115, partly present)
(1) L-Aspartate <=> Iminoaspartate. L-Aspartate + NAD+ <=> Iminoaspartate + NADH + H+ (R07410, EC 1.4.1.21). Catalysed by aspartate dehydrogenase: nadX (Rmf_32830). Alternatively: L-Aspartate + NADP+ <=> Iminoaspartate + NADPH + H+ (R07407, EC 1.4.1.21). Catalysed by aspartate dehydrogenase: nadX.
(2) Iminoaspartate <=> Quinolinate. Reaction R04292.
(3) Quinolinate <=> Nicotinate D-ribonucleotide. Reaction R03348.
